# Cardiolipin Biosynthesis CL(18:1(9Z)/20:2(11Z,14Z)/20:4(5Z,8Z,11Z,14Z)/22:6(4Z,7Z,10Z,13Z,16Z,19Z)) (SMP0653906)

Organism: Rattus norvegicus
Category: Metabolite Pathway / Metabolic

## Summary
Cardiolipin (CL) is an important component of the inner mitochondrial membrane where it constitutes about 20% of the total lipid composition. It is essential for the optimal function of numerous enzymes that are involved in mitochondrial energy metabolism (Wikipedia). Cardiolipin biosynthesis occurs mainly in the mitochondria, but there also exists an alternative synthesis route for CDP-diacylglycerol that takes place in the endoplasmic reticulum. This second route may supplement this pathway. All membrane-localized enzymes are coloured dark green in the image. First, dihydroxyacetone phosphate (or glycerone phosphate) from glycolysis is used by the cytosolic enzyme glycerol-3-phosphate dehydrogenase [NAD(+)] to synthesize sn-glycerol 3-phosphate. Second, the mitochondrial outer membrane enzyme glycerol-3-phosphate acyltransferase esterifies an acyl-group to the sn-1 position of sn-glycerol 3-phosphate to form 1-acyl-sn-glycerol 3-phosphate (lysophosphatidic acid or LPA). Third, the enzyme 1-acyl-sn-glycerol-3-phosphate acyltransferase converts LPA into phosphatidic acid (PA or 1,2-diacyl-sn-glycerol 3-phosphate) by esterifying an acyl-group to the sn-2 position of the glycerol backbone. PA is then transferred to the inner mitochondrial membrane to continue cardiolipin synthesis. Fourth, magnesium-dependent phosphatidate cytidylyltransferase catalyzes the conversion of PA into CDP-diacylglycerol. Fifth, CDP-diacylglycerol--glycerol-3-phosphate 3-phosphatidyltransferase synthesizes phosphatidylglycerophosphate (PGP). Sixth, phosphatidylglycerophosphatase and protein-tyrosine phosphatase dephosphorylates PGP to form phosphatidylglycerol (PG). Last, cardiolipin synthase catalyzes the synthesis of cardiolipin by transferring a phosphatidyl group from a second CDP-diacylglycerol to PG. It requires a divalent metal cation cofactor.

## References
PMID 15057822, PMID 22673903, PMID 15489334, PMID 15632090